Cardiolipin Biosynthesis CL(10:0/i-18:0/i-22:0/23:0) (SMP0605674)

Organism: Rattus norvegicus
Category: Metabolite Pathway / Metabolic
Propagated by homology from SMP0182189

Description:
Cardiolipin (CL) is an important component of the inner mitochondrial membrane where it constitutes about 20% of the total lipid composition. It is essential for the optimal function of numerous enzymes that are involved in mitochondrial energy metabolism (Wikipedia). Cardiolipin biosynthesis occurs mainly in the mitochondria, but there also exists an alternative synthesis route for CDP-diacylglycerol that takes place in the endoplasmic reticulum. This second route may supplement this pathway. All membrane-localized enzymes are coloured dark green in the image. First, dihydroxyacetone phosphate (or glycerone phosphate) from glycolysis is used by the cytosolic enzyme glycerol-3-phosphate dehydrogenase [NAD(+)] to synthesize sn-glycerol 3-phosphate. Second, the mitochondrial outer membrane enzyme glycerol-3-phosphate acyltransferase esterifies an acyl-group to the sn-1 position of sn-glycerol 3-phosphate to form 1-acyl-sn-glycerol 3-phosphate (lysophosphatidic acid or LPA). Third, the enzyme 1-acyl-sn-glycerol-3-phosphate acyltransferase converts LPA into phosphatidic acid (PA or 1,2-diacyl-sn-glycerol 3-phosphate) by esterifying an acyl-group to the sn-2 position of the glycerol backbone. PA is then transferred to the inner mitochondrial membrane to continue cardiolipin synthesis. Fourth, magnesium-dependent phosphatidate cytidylyltransferase catalyzes the conversion of PA into CDP-diacylglycerol. Fifth, CDP-diacylglycerol--glycerol-3-phosphate 3-phosphatidyltransferase synthesizes phosphatidylglycerophosphate (PGP). Sixth, phosphatidylglycerophosphatase and protein-tyrosine phosphatase dephosphorylates PGP to form phosphatidylglycerol (PG). Last, cardiolipin synthase catalyzes the synthesis of cardiolipin by transferring a phosphatidyl group from a second CDP-diacylglycerol to PG. It requires a divalent metal cation cofactor.

References:
PMID 15057822, PMID 22673903, PMID 15489334, PMID 15632090